Exchange and demand reactions in an organism or community that the file does not name
Subsystem of model_updatedBiggDatabase (BioSystemsUM/bit-analysis), a genome-scale metabolic model of an organism or community that the file does not name. It holds 270 reactions.

Boundary reactions, extracellular space, both ways: mg2 e Magnesium; mn2 e Manganese; phe L e L-Phenylalanine; sel e Selenate; zn2 e Zinc; so4 e Sulfate; cl e Chloride; slnt e Selenite; glcn__D_e_D Gluconate C6H11O7; pi e Phosphate; cobalt2 e Co2+; mobd e Molybdate; tungs e Tungstate; nh4 e Ammonium; meoh e Methanol; cu2 e Copper; h e H+; ca2 e Calcium; glc D e D-Glucose; na1 e Sodium; k e Potassium; 4abz e 4-Aminobenzoate; lipoate e Lipoate.

Boundary reactions, extracellular space, closed by default: gam e D-Glucosamine; hxan e Hypoxanthine; met L e L-Methionine; cys L e L-Cysteine; man e D-Mannose; dopa e Dopamine; gly e Glycine; spmd e Spermidine; ade e Adenine; nac e Nicotinate; adn e Adenosine; ins e Inosine; acnam e N-Acetylneuraminate; thm e Thiamin; ascb L e L-Ascorbate; pydxn e Pyridoxine; orot_e_Orotate C5H3N2O4; arg L e L-Arginine; ala L e L-Alanine; ptrc e Putrescine; pydx e Pyridoxal; uri e Uridine; etha e Ethanolamine; gal e D-Galactose; glyc e Glycerol; pydam e Pyridoxamine.

Boundary reactions, extracellular space, leaves the system: tartr D e D-tartrate; 2ameph e 2-Aminoethylphosphonate; aso3 e Arsenite; tcb e Tricarballylate; feroxGfe e Ferrioxamine-G-fe; mso3 e Methanesulfonate; csn e Cytosine; glcn e D-Gluconate; 4abut e 4-Aminobutanoate; 23dappa e 2,3-diaminopropionate; dgsn e Deoxyguanosine; fe3dcit e Fe(III)dicitrate; dad 2 e Deoxyadenosine; 12ppd S e (S)-Propane-1,2-diol; agm e Agmatine; progly e L-Prolinylglycine; ura e Uracil; 2ddglcn e 2-Dehydro-3-deoxy-D-gluconate; sulfac e Sulfoacetate; metsox R L e L-methionine-R-sulfoxide; glyald e D-Glyceraldehyde; colipaOAmin_e_Membrane LPS mixture min; ethso3 e Ethanesulfonate; salchs4fe e Salmochelin-S4-Fe-III; salchs2 e Salmochelin-S2; glyc R e (R)-Glycerate; crn e L-Carnitine; bz e Benzoate; 34dhpac e 3,4-Dihydroxyphenylacetaldehyde; g3pg e Glycerophosphoglycerol; tma e Trimethylamine; feroxB e Ferrioxamine-B; rbt e Ribitol; cu e Cu+; LalaDgluMdap e L-alanine-D-glutamate-meso-2,6-diaminoheptanedioate; 23dhb e 2,3-Dihydroxybenzoate; diact_e_Diacetyl C4H6O2; duri e Deoxyuridine; cit e Citrate; xtsn e Xanthosine; quin e Quinate; tyr L e L-Tyrosine; galt e Galactitol; pacald e Phenylacetaldehyde; so3 e Sulfite; glcr e D-Glucarate; pro L e L-Proline; salchsx e Salmochelin-SX; 4hthr e 4-Hydroxy-L-threonine; tet e Tetrathionate; acon C e Cis-Aconitate; mal L e L-Malate; abt D e D-Arabitol; acser e O-Acetyl-L-serine; succ e Succinate; idon L e L-Idonate; gln L e L-Glutamine; dha e Dihydroxyacetone; galctn L e L-Galactonate; btn e Biotin; cpgn e Coprogen; sbt D e D-Sorbitol; cbi e Cobinamide; fru e D-Fructose; cytd e Cytidine; cbl1 e Cob(I)alamin; enter e Enterochelin; val L e L-Valine; 15dap e 1,5-Diaminopentane; acac e Acetoacetate; ppt e Phosphonate; doxrbcn e Doxorubicin; colipa20Oag e O-antigen-x20-core-oligosaccharide-lipid-A; glu L e L-Glutamate; frmd e Formamide; tton e Trithionate; arbtn fe3 e Aerobactin; fe3hox e Fe(III)hydroxamate; xylu L e L-Xylulose; LalaLglu e L-alanine-L-glutamate; hom L e L-Homoserine; psclys e Psicoselysine; feroxEfe e Ferrioxamine-E-fe; cd2 e Cadmium; xan e Xanthine; ac e Acetate; all D e D-Allose; pppn e Phenylpropanoate; lac D e D-Lactate; cellb e Cellobiose; maltttr e Maltotetraose; dcyt e Deoxycytidine; orn e Ornithine; pser L e O-Phospho-L-serine; feroxG e Ferrioxamine-G; inost e Myo-Inositol; bzal e Benzaldehyde; lys L e L-Lysine; malthx e Maltohexaose; alaala e D-Alanyl-D-alanine; tre e Trehalose; rib D e D-Ribose; ser L e L-Serine; acgal e N-Acetyl-D-galactosamine; mal D e D-Malate; novbcn e Novobiocin; udpglcur e UDP-D-glucuronate; rmn e L-Rhamnose; 5dglcn e 5-Dehydro-D-gluconate; trp L e L-Tryptophan; gcald e Glycolaldehyde; tym e Tyramine; icit e Isocitrate; cys D e D-Cysteine; lac L e L-Lactate; h2 e Hydrogen; frulys e Fructoselysine; ppi e Diphosphate; peamn e Phenethylamine; leu L e L-Leucine; fol e Folate; pyr e Pyruvate; g3pi e Sn-Glycero-3-phospho-1-inositol; g3ps e Glycerophosphoserine; pep e Phosphoenolpyruvate; 3hpp e 3-Hydroxypropanoate; fum e Fumarate; airs e Aminoimidazole-riboside; fruur e D-Fructuronate; feroxE e Ferrioxamine-E; asp L e L-Aspartate; rfamp e Rifampin; 3hpppn e 3-(3-hydroxy-phenyl)propionate; 13ppd e 1,3-Propanediol; btd_RR_e_ R R 2 3 Butanediol C4H10O2; colipaOA_e_Membrane LPS mixture; xyl D e D-Xylose; crn D e D-Carnitine; butso3 e Butanesulfonate; acald e Acetaldehyde; gsn e Guanosine; arab L e L-Arabinose; acmum e N-Acetylmuramate; adocbl e Adenosylcobalamin; salchs4 e Salmochelin-S4; fe e Iron; ala B e Beta-Alanine; mnl e D-Mannitol; tag D e D-Tagatose; 26dap M e Meso-2,6-Diaminoheptanedioate.

Boundary reactions, extracellular space, leaves the system: manglyc e 2(alpha-D-Mannosyl)-D-glycerate; g3pc e Sn-Glycero-3-phosphocholine; feenter e Fe-enterobactin; gbbtn e Gamma-butyrobetaine; no3 e Nitrate; ppal e Propanal; tartr L e L-tartrate; akg e 2-Oxoglutarate; asn L e L-Asparagine; indole e Indole; salchs2fe e Salmochelin-S2-Fe-III; 12ppd R e (R)-Propane-1,2-diol; udpg e UDPglucose; 3pg e 3-Phospho-D-glycerate; alltn e Allantoin; 5mtr e 5-Methylthio-D-ribose; acmana e N-Acetyl-D-mannosamine; LalaDgluMdapDala e L-alanine-D-glutamate-meso-2,6-diaminoheptanedioate-D-alanine; g3pe e Sn-Glycero-3-phosphoethanolamine; ile L e L-Isoleucine; feroxBfe e Ferrioxamine-B-fe; his L e L-Histidine; gua e Guanine; acgam e N-Acetyl-D-glucosamine; oaa e Oxaloacetate; mincyc e Minocycline; LalaDglu e L-alanine-D-glutamate; galur e D-Galacturonate; ser D e D-Serine; no2 e Nitrite; tyrp e Phosphotyrosine; uacgam e UDP-N-acetyl-D-glucosamine; din e Deoxyinosine; guln L e L-gulonate; eca4colipamin_e_Enterobacterial-common-antigen-x4-minimal core-oligosaccharide-lipid-A; thr L e L-Threonine; galctn D e D-Galactonate; fald e Formaldehyde; ala D e D-Alanine; etoh e Ethanol; met D e D-Methionine; maltpt e Maltopentaose; pnto R e (R)-Pantothenate; ttrcyc e Tetracycline; tsul e Thiosulfate; chtbs e N,N'-diacetylchitobiose; dxyl e 1-deoxy-D-xylulose; fecrm e Ferrichrome; cm e Chloramphenicol; udpgal e UDPgalactose; 4hoxpacd e 4-Hydroxyphenylacetaldehyde; 4hphac e 4-Hydroxyphenylacetate; 14glucan e 1,4-alpha-D-glucan; udpacgal e UDP-N-acetyl-D-galactosamine; remnant1 e Residual-atoms-of-reaction-DMBZIDSYN; for e Formate; ni2 e Nickel; ag e Silver; galct D e D-Galactarate; fuc L e L-Fucose; mmet e S-Methyl-L-methionine; skm e Shikimate; glcur e D-Glucuronate; lyx L e L-Lyxose.

Boundary reactions, cytosol, leaves the system: oxam c Oxamate; 5drib c 5'-deoxyribose; aacald c Aminoacetaldehyde; amob c S-Adenosyl-4-methylthio-2-oxobutanoate; 4crsol c P-Cresol; hmfurn c 4-hydroxy-5-methyl-3(2H)-furanone; mththf c (2R,4S)-2-methyl-2,3,3,4-tetrahydroxytetrahydrofuran.